One subsystem of SRR9220617.asm1 (Gibbons-Lab/2021_microbiome_course_data), a genome-scale metabolic model of an organism or community that the file does not name: 20 reactions and 38 genes.
The model file names no subsystems; reactions are grouped by the subsystem or pathway that their identifiers have in BiGG, VMH, KEGG or MetaCyc, so a group may be only a fragment of its pathway.

1. 3-sulfino-alanine transaminase (irreversible), EC 2.6.1.1
   3-Sulfino-L-alanine + 2-Oxoglutarate + H+ <-> 3-Sulfinopyruvate + L-Glutamate  (cytosol)
   Genes: k141_188_48 or k141_212_130 or k141_52_128
   MetaNetX MNXR94980

2. Alanyl aminopeptidase (cys-gly), EC 3.4.11.1, 3.4.11.2, 3.4.11.23, 3.4.13.-, 3.4.13.18
   Cys Gly + H2O -> L-Cysteine + Glycine  (cytosol)
   Genes: k141_0_75 or k141_0_82 or k141_139_104 or k141_212_134 or k141_218_54 or k141_34_52 or (k141_34_52 and k141_86_329)
   Rhea 28783, 28784; KEGG R00899; MetaNetX MNXR95828

3. Cysteine Desulfhydrase, EC 4.4.1.1, 4.4.1.28, 4.4.1.8
   L-Cysteine + H2O -> Hydrogen sulfide + Ammonium + Pyruvate  (cytosol)
   Genes: k141_124_3 or k141_127_43 or k141_51_11 or k141_51_304 or k141_87_108
   Rhea 24931, 24932; KEGG R00782; MetaNetX MNXR96994

4. Cysteine synthase, EC 2.5.1.47, 2.5.1.65
   O-Acetyl-L-serine + Hydrogen sulfide -> Acetate + L-Cysteine + H+  (cytosol)
   Genes: k141_139_79 or k141_139_85
   Rhea 14829, 14830; KEGG R00897; MetaNetX MNXR97007

5. Cysteine desulfurase
   L-Cysteine <-> L-Alanine + Sulfur  (cytosol)
   Genes: k141_0_82
   MetaNetX MNXR138195

6. Cysteine transaminase, EC 2.6.1.1, 2.6.1.3
   2-Oxoglutarate + L-Cysteine -> L-Glutamate + Mercaptopyruvate  (cytosol)
   Genes: k141_139_185 or k141_188_48 or k141_212_130 or k141_52_128 or k141_98_188
   Rhea 17441, 17442; KEGG R00895, R00896; MetaNetX MNXR96990

7. 3-mercaptopyruvate sulfurtransferase, EC 2.8.1.2
   Hydrogen cyanide + Mercaptopyruvate -> H+ + Pyruvate + Thiocyanate  (cytosol)
   Genes: k141_0_73 or k141_51_146
   Rhea 21740, 21741; KEGG R03106; MetaNetX MNXR138585

8. Cysteine synthase, EC 2.5.1.47, 2.5.1.65
   O-Acetyl-L-serine + Hydrogen sulfide -> Acetate + L-Cysteine + H+  (cytosol)
   Genes: k141_139_85
   Rhea 14829, 14830; KEGG R00897; MetaNetX MNXR97007

9. ASPA2
   3-Sulfino-L-alanine + 2-Oxoglutarate + H+ -> 3-Sulfinopyruvate + L-Glutamate  (cytosol)
   Genes: k141_98_188

10. D-cysteine desulfhydrase, EC 4.4.1.15
   D-Cysteine + H2O -> Hydrogen sulfide + Ammonium + Pyruvate  (cytosol)
   Genes: k141_51_304
   Rhea 11268, 11269; KEGG R01874; MetaNetX MNXR96992

11. Sulfate adenyltransferase, EC 2.7.7.4
   ATP + GTP + H2O + Sulfate -> Adenosine 5'-phosphosulfate + GDP + Phosphate + Diphosphate  (cytosol)
   Genes: k141_165_247 and k141_165_248
   MetaNetX MNXR104241

12. Adenylyl-sulfate kinase, EC 2.7.1.25
   Adenosine 5'-phosphosulfate + ATP -> ADP + H+ + 3'-Phosphoadenylyl sulfate  (cytosol)
   Genes: k141_165_248 or k141_165_249 or (k141_165_247 and k141_165_248)
   Rhea 24152, 24153; KEGG R00509; MetaNetX MNXR95159

13. Phosphoadenylyl-sulfate reductase (thioredoxin), EC 1.8.4.8
   3'-Phosphoadenylyl sulfate + Reduced thioredoxin -> 2 H+ + Adenosine 3',5'-bisphosphate + Sulfite + Oxidized thioredoxin  (cytosol)
   Genes: k141_165_236 or k141_200_14 or k141_26_15 or k141_33_6 or k141_98_186 or (k141_165_236 and k141_26_15) or (k141_165_236 and k141_33_6)
   KEGG R02021; MetaNetX MNXR102376

14. 3',5'-bisphosphate nucleotidase, EC 3.1.3.7, 3.1.3.97
   H2O + Adenosine 3',5'-bisphosphate -> AMP + Phosphate  (cytosol)
   Genes: k141_165_255 or k141_34_12
   Rhea 10040, 10041; KEGG R00188; MetaNetX MNXR96321

15. Sulfite reductase (NADPH2), EC 1.8.1.2
   5 H+ + 3 NADPH + Sulfite -> 3 H2O + Hydrogen sulfide + 3 NADP+  (cytosol)
   Genes: k141_165_234 or k141_165_235 or (k141_165_234 and k141_165_235)
   Rhea 13801, 13802; KEGG R00858; MetaNetX MNXR104650

16. Phosphoadenylyl-sulfate reductase (glutaredoxin), EC 1.8.4.8
   Glutaredoxin (reduced) + 3'-Phosphoadenylyl sulfate -> Glutaredoxin (oxidized) + 2 H+ + Adenosine 3',5'-bisphosphate + Sulfite  (cytosol)
   Genes: k141_104_44 or k141_165_236 or k141_212_50 or k141_51_44 or (k141_100_22 and k141_165_236) or (k141_104_44 and k141_165_236) or (k141_165_236 and k141_212_50) or (k141_165_236 and k141_51_44)
   MetaNetX MNXR102377

17. Serine O-acetyltransferase, EC 2.3.1.30
   Acetyl-CoA + L-Serine <-> O-Acetyl-L-serine + CoA  (cytosol)
   Genes: k141_104_47
   Rhea 24560, 24561; KEGG R00586; MetaNetX MNXR104275

18. Cysteine synthase  Thiosulfate, EC 2.5.1.47, 2.5.1.49, 4.2.99.8
   O-Acetyl-L-serine + Reduced thioredoxin + Thiosulfate -> Acetate + L-Cysteine + H+ + Sulfite + Oxidized thioredoxin  (cytosol)
   Genes: k141_139_79 or k141_139_85
   KEGG R04859; MetaNetX MNXR95636

19. O-acetyl-L-serine sulfhydrylase, EC 2.5.1.47
   O-Acetyl-L-serine + Thiosulfate -> Acetate + S-Sulfo-L-cysteine  (cytosol)
   Genes: k141_139_79 or k141_139_85 or k141_87_108
   Rhea 30891, 30892; KEGG R03132; MetaNetX MNXR95415

20. S-sulfo-L-cysteine sulfite lyase
   2 Reduced glutathione + S-Sulfo-L-cysteine -> L-Cysteine + Oxidized glutathione + H+ + Sulfite  (cytosol)
   MetaNetX MNXR104299

Genes: k141_188_48, k141_212_130, k141_52_128, k141_165_248, k141_165_249, k141_165_247, k141_139_79, k141_139_85, k141_0_75, k141_0_82, k141_139_104, k141_212_134, k141_218_54, k141_34_52, k141_86_329, k141_98_188, k141_165_255, k141_34_12, k141_51_304, k141_124_3, k141_127_43, k141_51_11, k141_87_108, k141_139_185, k141_0_73, k141_51_146, k141_165_236, k141_200_14, k141_26_15, k141_33_6, k141_98_186, k141_104_44, k141_212_50, k141_51_44, k141_100_22, k141_104_47, k141_165_234, k141_165_235

Subsystem: Cysteine Metabolism